Porphyrin and chlorophyll metabolism in Lentilactobacillus hilgardii DSM 20176 = ATCC 8290
Subsystem of Lactobacillus hilgardii DSM 20176 = ATCC 8290 (Tjmoutinho/Lactobacillus), a genome-scale metabolic model of Lentilactobacillus hilgardii DSM 20176 = ATCC 8290. It holds 18 reactions and 9 genes.
The model file names no subsystems; reactions are grouped by the subsystem or pathway that their identifiers have in BiGG, VMH, KEGG or MetaCyc, so a group may be only a fragment of its pathway.

1. precorrin-8X methylmutase, EC 5.4.1.2, 5.4.99.60
   2 H+ + Cobalt-precorrin 8 <-> Cobyrinate  (cytosol)
   Genes: 1423757_._3_._peg_._2604

2. cobyrinate:L-glutamine amido-ligase (ADP-forming), EC 6.3.5.11
   2 H2O + 2 ATP + 2 L-Glutamine + Cobyrinate <-> 2 ADP + 2 Phosphate + 2 L-Glutamate + 2 H+ + Cob(II)yrinate diamide  (cytosol)
   Genes: 1423757_._3_._peg_._1742

3. L-Glutamate:tRNA(Glu) ligase (AMP-forming), EC 6.1.1.17, 6.1.1.24
   ATP + L-Glutamate + tRNA-Glu -> PPi + AMP + H+ + L-Glutamyl-tRNA-Glu  (cytosol)
   Genes: 1423757_._3_._peg_._500

4. Precorrin 8X 11,12-methylmutase, EC 5.4.1.2, 5.4.99.61
   3 H+ + Precorrin 8 <-> Hydrogenobyrinate  (cytosol)
   Genes: 1423757_._3_._peg_._2604

5. protoheme ferro-lyase (protoporphyrin-forming), EC 4.99.1.1
   Protoporphyrin + Fe2+ <-> Heme + 2 H+  (cytosol)
   Genes: 1423757_._3_._peg_._2236

6. Protoporphyrinogen-IX:oxygen oxidoreductase, EC 1.3.3.4
   6 H2O + 2 Protoporphyrin -> 3 O2 + 2 ProtoporphyrinogenIX  (cytosol)

7. Coproporphyrinogen:oxygen oxidoreductase(decarboxylating), EC 1.3.3.3
   2 H2O + 2 CO2 + ProtoporphyrinogenIX -> O2 + 2 H+ + CoproporphyrinogenIII  (cytosol)

8. Uroporphyrinogen-III carboxy-lyase, EC 4.1.1.37
   4 CO2 + CoproporphyrinogenIII -> 4 H+ + UroporphyrinogenIII  (cytosol)

9. S-Adenosyl-L-methionine:uroporphyrin-III C-methyltransferase, EC 2.1.1.107
   2 S-Adenosyl-L-methionine + UroporphyrinogenIII -> 2 S-Adenosyl-homocysteine + H+ + Precorrin 2  (cytosol)

10. S-Adenosyl-L-methionine:uroporphyrin-III C-methyltransferase, EC 1.3.1.76
   NAD + Precorrin 2 -> NADH + 2 H+ + Sirohydrochlorin  (cytosol)

11. S-Adenosyl-L-methionine:uroporphyrin-III C-methyltransferase, EC 4.99.1.4
   Sirohydrochlorin + Fe2+ -> 2 H+ + Siroheme  (cytosol)

12. ATP:cobinamide Cobeta-adenosyltransferase, EC 2.5.1.17
   ATP + H+ + Cobinamide -> Triphosphate + Adenosyl cobinamide  (cytosol)

13. Adenosyl cobinamide kinase, EC 2.7.1.156
   ATP + Adenosyl cobinamide <-> ADP + H+ + Adenosyl cobinamide phosphate  (cytosol)
   Genes: 1423757_._3_._peg_._1396 or 1423757_._3_._peg_._1397 or 1423757_._3_._peg_._1398

14. rxn04413, EC 2.7.1.156
   GTP + Adenosyl cobinamide <-> GDP + H+ + Adenosyl cobinamide phosphate  (cytosol)
   Genes: 1423757_._3_._peg_._1396 or 1423757_._3_._peg_._1397 or 1423757_._3_._peg_._1398

15. Adenosyl cobinamide phosphate guanyltransferase, EC 2.7.7.62
   GTP + Adenosyl cobinamide phosphate -> PPi + H+ + Adenosylcobinamide-GDP  (cytosol)

16. Adenosylcobalamin 5'-phosphate synthase, EC 2.7.8.26
   alpha-Ribazole + Adenosylcobinamide-GDP <-> H+ + GMP + Calomide  (cytosol)
   Genes: 1423757_._3_._peg_._1916 or 1423757_._3_._peg_._2374

17. Nicotinate-nucleotide:dimethylbenzimidazole phospho-D-ribosyltransferase, EC 2.4.2.21
   Nicotinate ribonucleotide + Dimethylbenzimidazole -> H+ + Niacin + alpha-Ribazole 5'-phosphate  (cytosol)

18. alpha-ribazole 5-phosphate phosphatase, EC 3.1.3.73
   H2O + alpha-Ribazole 5'-phosphate -> Phosphate + alpha-Ribazole  (cytosol)